A KEGG organism pathway
Organism: Acinetobacter shaoyimingii (Prokaryotes > Bacteria > other Gammaproteobacteria > Acinetobacter)
Projected from a reference pathway through KEGG orthologs, so not all of it need apply to this organism.

## Reaction sequence 1
(1) L-Glutamate => L-Glutamyl-tRNA(Glu). tRNA(Glu) + L-Glutamate + ATP <=> L-Glutamyl-tRNA(Glu) + Diphosphate + AMP (R05578, EC 6.1.1.17). Catalysed by glutamyl-tRNA synthetase: G8E00_01490.
(2) L-Glutamyl-tRNA(Glu) => (S)-4-Amino-5-oxopentanoate. L-Glutamyl-tRNA(Glu) + NADPH + H+ <=> (S)-4-Amino-5-oxopentanoate + tRNA(Glu) + NADP+ (R04109, EC 1.2.1.70). Catalysed by glutamyl-tRNA reductase: G8E00_04900.
(3) (S)-4-Amino-5-oxopentanoate => 5-Aminolevulinate. 5-Aminolevulinate <=> (S)-4-Amino-5-oxopentanoate (R02272, EC 5.4.3.8). Catalysed by glutamate-1-semialdehyde 2,1-aminomutase: hemL (G8E00_05905).
(4) 5-Aminolevulinate => Porphobilinogen. 2 5-Aminolevulinate <=> Porphobilinogen + 2 H2O (R00036, EC 4.2.1.24). Catalysed by porphobilinogen synthase: hemB (G8E00_04245).
(5) Porphobilinogen => Hydroxymethylbilane. 4 Porphobilinogen + H2O <=> Hydroxymethylbilane + 4 Ammonia (R00084, EC 2.5.1.61). Catalysed by hydroxymethylbilane synthase: hemC (G8E00_14795).
(6) Hydroxymethylbilane => Uroporphyrinogen III. Hydroxymethylbilane <=> Uroporphyrinogen III + H2O (R03165, EC 4.2.1.75). Catalysed by uroporphyrinogen-III synthase: G8E00_14790.
(7) Uroporphyrinogen III => Coproporphyrinogen III. Uroporphyrinogen III <=> Coproporphyrinogen III + 4 CO2 (R03197, EC 4.1.1.37). Catalysed by uroporphyrinogen decarboxylase: G8E00_11535.
(8) Coproporphyrinogen III => Protoporphyrinogen IX. Coproporphyrinogen III + Oxygen <=> Protoporphyrinogen IX + 2 CO2 + 2 H2O (R03220, EC 1.3.3.3). Catalysed by coproporphyrinogen III oxidase: hemF (G8E00_01950).
(9) Protoporphyrinogen IX => Protoporphyrin. Protoporphyrinogen IX + 3 Acceptor <=> Protoporphyrin + 3 Reduced acceptor (R12605, EC 1.3.99.-). Catalysed by protoporphyrinogen IX oxidase: hemJ (G8E00_04040).
(10) Protoporphyrin => Heme. Protoporphyrin + Fe2+ <=> Heme + 2 H+ (R00310, EC 4.98.1.1). Catalysed by protoporphyrin/coproporphyrin ferrochelatase: hemH (G8E00_01855).

## Reaction sequence 2
(1) Malonyl-[acyl-carrier protein] => Malonyl-[acp] methyl ester. S-Adenosyl-L-methionine + Malonyl-[acyl-carrier protein] <=> S-Adenosyl-L-homocysteine + Malonyl-[acp] methyl ester (R09543, EC 2.1.1.197). Catalysed by malonyl-CoA O-methyltransferase: bioC (G8E00_12785).
(2) Malonyl-[acp] methyl ester => 3-Ketoglutaryl-[acp] methyl ester. Malonyl-[acp] methyl ester + Malonyl-[acyl-carrier protein] <=> 3-Ketoglutaryl-[acp] methyl ester + CO2 + Acyl-carrier protein (R10115, EC 2.3.1.41). Catalysed by 3-oxoacyl-[acyl-carrier-protein] synthase I: G8E00_04045.
(3) 3-Ketoglutaryl-[acp] methyl ester => 3-Hydroxyglutaryl-[acp] methyl ester. 3-Ketoglutaryl-[acp] methyl ester + NADPH + H+ <=> 3-Hydroxyglutaryl-[acp] methyl ester + NADP+ (R10116, EC 1.1.1.100). Catalysed by 3-oxoacyl-[acyl-carrier protein] reductase: G8E00_06935, fabG (G8E00_12725), G8E00_15320.
(4) 3-Hydroxyglutaryl-[acp] methyl ester => Enoylglutaryl-[acp] methyl ester. 3-Hydroxyglutaryl-[acp] methyl ester <=> Enoylglutaryl-[acp] methyl ester + H2O (R10117, EC 4.2.1.59). Catalysed by 3-hydroxyacyl-[acyl-carrier-protein] dehydratase: fabZ (G8E00_08625).
(5) Enoylglutaryl-[acp] methyl ester => Glutaryl-[acp] methyl ester. Enoylglutaryl-[acp] methyl ester + NADPH + H+ <=> Glutaryl-[acp] methyl ester + NADP+ (R10118, EC 1.3.1.10). Catalysed by enoyl-[acyl-carrier protein] reductase I: G8E00_13605.
(6) Glutaryl-[acp] methyl ester => 3-Ketopimeloyl-[acp] methyl ester. Glutaryl-[acp] methyl ester + Malonyl-[acyl-carrier protein] <=> 3-Ketopimeloyl-[acp] methyl ester + CO2 + Acyl-carrier protein (R10119, EC 2.3.1.41). Catalysed by 3-oxoacyl-[acyl-carrier-protein] synthase I: G8E00_04045.
(7) 3-Ketopimeloyl-[acp] methyl ester => 3-Hydroxypimeloyl-[acp] methyl ester. 3-Ketopimeloyl-[acp] methyl ester + NADPH + H+ <=> 3-Hydroxypimeloyl-[acp] methyl ester + NADP+ (R10120, EC 1.1.1.100). Catalysed by 3-oxoacyl-[acyl-carrier protein] reductase: G8E00_06935, fabG, G8E00_15320.
(8) 3-Hydroxypimeloyl-[acp] methyl ester => Enoylpimeloyl-[acp] methyl ester. 3-Hydroxypimeloyl-[acp] methyl ester <=> Enoylpimeloyl-[acp] methyl ester + H2O (R10121, EC 4.2.1.59). Catalysed by 3-hydroxyacyl-[acyl-carrier-protein] dehydratase: fabZ.
(9) Enoylpimeloyl-[acp] methyl ester => Pimeloyl-[acyl-carrier protein] methyl ester. Enoylpimeloyl-[acp] methyl ester + NADPH + H+ <=> Pimeloyl-[acyl-carrier protein] methyl ester + NADP+ (R10122, EC 1.3.1.10). Catalysed by enoyl-[acyl-carrier protein] reductase I: G8E00_13605.
(10) Pimeloyl-[acyl-carrier protein] methyl ester => Pimeloyl-[acyl-carrier protein]. Pimeloyl-[acyl-carrier protein] methyl ester + H2O <=> Pimeloyl-[acyl-carrier protein] + Methanol (R09725, EC 3.1.1.85). Catalysed by pimeloyl-[acyl-carrier protein] methyl ester esterase: G8E00_12800.

## Reaction sequence 3
(1) L-Glutamyl-tRNA(Glu) => (S)-4-Amino-5-oxopentanoate. Reaction R04109 (G8E00_04900), as in step 2 of reaction sequence 1.
(2) (S)-4-Amino-5-oxopentanoate => 5-Aminolevulinate. Reaction R02272 (hemL), as in step 3 of reaction sequence 1.
(3) 5-Aminolevulinate => Porphobilinogen. Reaction R00036 (hemB), as in step 4 of reaction sequence 1.
(4) Porphobilinogen => Hydroxymethylbilane. Reaction R00084 (hemC), as in step 5 of reaction sequence 1.
(5) Hydroxymethylbilane => Uroporphyrinogen III. Reaction R03165 (G8E00_14790), as in step 6 of reaction sequence 1.
(6) Uroporphyrinogen III => Precorrin 2. 2 S-Adenosyl-L-methionine + Uroporphyrinogen III <=> 2 S-Adenosyl-L-homocysteine + Precorrin 2 (R03194, EC 2.1.1.107). Catalysed by uroporphyrin-III C-methyltransferase / precorrin-2 dehydrogenase / sirohydrochlorin ferrochelatase: cobA (G8E00_04745).
(7) Precorrin 2 => Sirohydrochlorin. Precorrin 2 + NAD+ <=> Sirohydrochlorin + NADH + H+ (R03947, EC 1.3.1.76). Catalysed by uroporphyrin-III C-methyltransferase / precorrin-2 dehydrogenase / sirohydrochlorin ferrochelatase: cobA.
(8) Sirohydrochlorin => Siroheme. Siroheme + 2 H+ <=> Fe2+ + Sirohydrochlorin (R02864, EC 4.99.1.4). Catalysed by uroporphyrin-III C-methyltransferase / precorrin-2 dehydrogenase / sirohydrochlorin ferrochelatase: cobA.

## Reaction sequence 4
(1) UMP <=> UDP. ATP + UMP <=> ADP + UDP (R00158, EC 2.7.4.22). Catalysed by uridylate kinase: pyrH (G8E00_08670).
(2) UDP <=> UTP. ATP + UDP <=> ADP + UTP (R00156, EC 2.7.4.6). Catalysed by nucleoside-diphosphate kinase: ndk (G8E00_13500).
(3) UTP => CTP. ATP + UTP + Ammonia <=> ADP + Orthophosphate + CTP (R00571, EC 6.3.4.2). Catalysed by CTP synthase: G8E00_08925. Alternatively: ATP + UTP + L-Glutamine + H2O <=> ADP + Orthophosphate + CTP + L-Glutamate (R00573, EC 6.3.4.2). Catalysed by CTP synthase: G8E00_08925.
(4) CTP <=> CDP. ATP + CDP <=> ADP + CTP (R00570, EC 2.7.4.6). Catalysed by nucleoside-diphosphate kinase: ndk.

## Reaction sequence 5
(1) Pantothenate => D-4'-Phosphopantothenate. ATP + Pantothenate <=> ADP + D-4'-Phosphopantothenate (R03018, EC 2.7.1.33). Catalysed by type III pantothenate kinase: G8E00_12860.
(2) D-4'-Phosphopantothenate => (R)-4'-Phosphopantothenoyl-L-cysteine. CTP + D-4'-Phosphopantothenate + L-Cysteine <=> CMP + Diphosphate + (R)-4'-Phosphopantothenoyl-L-cysteine (R04231, EC 6.3.2.5). Catalysed by phosphopantothenoylcysteine decarboxylase / phosphopantothenate---cysteine ligase: coaBC (G8E00_13645).
(3) (R)-4'-Phosphopantothenoyl-L-cysteine => Pantetheine 4'-phosphate. (R)-4'-Phosphopantothenoyl-L-cysteine <=> Pantetheine 4'-phosphate + CO2 (R03269, EC 4.1.1.36). Catalysed by phosphopantothenoylcysteine decarboxylase / phosphopantothenate---cysteine ligase: coaBC.
(4) Pantetheine 4'-phosphate => Dephospho-CoA. ATP + Pantetheine 4'-phosphate <=> Diphosphate + Dephospho-CoA (R03035, EC 2.7.7.3). Catalysed by pantetheine-phosphate adenylyltransferase: coaD (G8E00_04945).
(5) Dephospho-CoA => CoA. ATP + Dephospho-CoA <=> ADP + CoA (R00130, EC 2.7.1.24). Catalysed by dephospho-CoA kinase: G8E00_14465.

## Reaction sequence 6
(1) Pimeloyl-[acyl-carrier protein] => 8-Amino-7-oxononanoate. Pimeloyl-[acyl-carrier protein] + L-Alanine <=> 8-Amino-7-oxononanoate + Acyl-carrier protein + CO2 (R10124, EC 2.3.1.47). Catalysed by 8-amino-7-oxononanoate synthase: G8E00_12790.
(2) New starting compound: Pimeloyl-CoA => 8-Amino-7-oxononanoate. Pimeloyl-CoA + L-Alanine <=> 8-Amino-7-oxononanoate + CoA + CO2 (R03210, EC 2.3.1.47). Catalysed by 8-amino-7-oxononanoate synthase: G8E00_12790.
(3) 8-Amino-7-oxononanoate => 7,8-Diaminononanoate. S-Adenosyl-L-methionine + 8-Amino-7-oxononanoate <=> S-Adenosyl-4-methylthio-2-oxobutanoate + 7,8-Diaminononanoate (R03231, EC 2.6.1.62). Catalysed by adenosylmethionine---8-amino-7-oxononanoate aminotransferase: bioA (G8E00_12795).
(4) 7,8-Diaminononanoate => Dethiobiotin. ATP + 7,8-Diaminononanoate + CO2 <=> ADP + Orthophosphate + Dethiobiotin (R03182, EC 6.3.3.3). Catalysed by dethiobiotin synthetase: bioD (G8E00_12780).
(5) Dethiobiotin => Biotin. Dethiobiotin + Sulfur donor + 2 S-Adenosyl-L-methionine + 2 e- + 2 H+ <=> Biotin + 2 L-Methionine + 2 5'-Deoxyadenosine (R01078, EC 2.8.1.6). Catalysed by biotin synthase: bioB (G8E00_09240).

## Reaction sequence 7
(1) IMP => N6-(1,2-Dicarboxyethyl)-AMP. GTP + IMP + L-Aspartate <=> GDP + Orthophosphate + N6-(1,2-Dicarboxyethyl)-AMP (R01135, EC 6.3.4.4). Catalysed by adenylosuccinate synthase: G8E00_10355.
(2) N6-(1,2-Dicarboxyethyl)-AMP => AMP. N6-(1,2-Dicarboxyethyl)-AMP <=> Fumarate + AMP (R01083, EC 4.3.2.2). Catalysed by adenylosuccinate lyase: purB (G8E00_10605).
(3) AMP => ADP. ATP + AMP <=> 2 ADP (R00127, EC 2.7.4.3). Catalysed by adenylate kinase: adk (G8E00_05105).
(4) ADP => ATP. ATP + NDP <=> ADP + Nucleoside triphosphate (R00331, EC 2.7.4.6). Catalysed by nucleoside-diphosphate kinase: ndk.

## Reaction sequence 8
(1) Octanoyl-[acp] => [Lipoyl-carrier protein E2]-N6-octanoyl-L-lysine. Octanoyl-[acp] + Lipoyl-carrier protein E2 <=> [Lipoyl-carrier protein E2]-N6-octanoyl-L-lysine + Acyl-carrier protein (R12427, EC 2.3.1.181). Catalysed by lipoyl(octanoyl) transferase: lipB (G8E00_04775).
(2) [Lipoyl-carrier protein E2]-N6-octanoyl-L-lysine => Enzyme N6-(dihydrolipoyl)lysine. [Lipoyl-carrier protein E2]-N6-octanoyl-L-lysine + [Fe-S] cluster scaffold protein carrying a [4Fe-4S]2+ cluster + 2 S-Adenosyl-L-methionine + 2 Reduced [2Fe-2S] ferredoxin + 8 H+ <=> Enzyme N6-(dihydrolipoyl)lysine + [Fe-S] cluster scaffold protein + 2 Hydrogen sulfide + 4 Fe2+ + 2 L-Methionine + 2 5'-Deoxyadenosine + 2 Oxidized [2Fe-2S] ferredoxin (R12423, EC 2.8.1.8). Catalysed by lipoyl synthase: lipA (G8E00_10865).
(3) From the substrate of step 1: Octanoyl-[acp] => [Glycine cleavage system H]-N6-octanoyl-L-lysine. Octanoyl-[acp] + Glycine cleavage system H <=> [Glycine cleavage system H]-N6-octanoyl-L-lysine + Acyl-carrier protein (R12428, EC 2.3.1.181). Catalysed by lipoyl(octanoyl) transferase: lipB.
(4) [Glycine cleavage system H]-N6-octanoyl-L-lysine => Dihydrolipoylprotein. [Glycine cleavage system H]-N6-octanoyl-L-lysine + [Fe-S] cluster scaffold protein carrying a [4Fe-4S]2+ cluster + 2 S-Adenosyl-L-methionine + 2 Reduced [2Fe-2S] ferredoxin + 8 H+ <=> Dihydrolipoylprotein + [Fe-S] cluster scaffold protein + 2 Hydrogen sulfide + 4 Fe2+ + 2 L-Methionine + 2 5'-Deoxyadenosine + 2 Oxidized [2Fe-2S] ferredoxin (R12424, EC 2.8.1.8). Catalysed by lipoyl synthase: lipA.

## Reaction sequence 9
(1) L-Glutamate => gamma-L-Glutamyl-L-cysteine. ATP + L-Glutamate + L-Cysteine <=> ADP + Orthophosphate + gamma-L-Glutamyl-L-cysteine (R00894, EC 6.3.2.2). Catalysed by glutamate---cysteine ligase: G8E00_15510.
(2) gamma-L-Glutamyl-L-cysteine => Glutathione. ATP + gamma-L-Glutamyl-L-cysteine + Glycine <=> ADP + Orthophosphate + Glutathione (R00497, EC 6.3.2.3). Catalysed by glutathione synthase: gshB (G8E00_00860).

## Reaction sequence 10 (genes listed for only part of it)
(1) GTP => 2,5-Diamino-6-(5-phospho-D-ribosylamino)pyrimidin-4(3H)-one. GTP + 4 H2O <=> Formate + 2,5-Diamino-6-(5-phospho-D-ribosylamino)pyrimidin-4(3H)-one + 2 Orthophosphate (R00425, EC 3.5.4.25). Catalysed by GTP cyclohydrolase II: ribA (G8E00_01955); 3,4-dihydroxy 2-butanone 4-phosphate synthase / GTP cyclohydrolase II: ribB (G8E00_15695).
(2) 2,5-Diamino-6-(5-phospho-D-ribosylamino)pyrimidin-4(3H)-one => 5-Amino-6-(5'-phosphoribosylamino)uracil. 2,5-Diamino-6-(5-phospho-D-ribosylamino)pyrimidin-4(3H)-one + H2O <=> 5-Amino-6-(5'-phosphoribosylamino)uracil + Ammonia (R03459, EC 3.5.4.26). Catalysed by diaminohydroxyphosphoribosylaminopyrimidine deaminase / 5-amino-6-(5-phosphoribosylamino)uracil reductase: ribD (G8E00_14985).
(3) 5-Amino-6-(5'-phosphoribosylamino)uracil => 5-Amino-6-(5'-phospho-D-ribitylamino)uracil. 5-Amino-6-(5'-phospho-D-ribitylamino)uracil + NADP+ <=> 5-Amino-6-(5'-phosphoribosylamino)uracil + NADPH + H+ (R03458, EC 1.1.1.193). Catalysed by diaminohydroxyphosphoribosylaminopyrimidine deaminase / 5-amino-6-(5-phosphoribosylamino)uracil reductase: ribD.
(4) 5-Amino-6-(5'-phospho-D-ribitylamino)uracil => 5-Amino-6-(1-D-ribitylamino)uracil. Reaction R07280. No gene is listed for this step.
(5) New starting compound: D-Ribulose 5-phosphate => L-3,4-Dihydroxybutan-2-one 4-phosphate. D-Ribulose 5-phosphate <=> L-3,4-Dihydroxybutan-2-one 4-phosphate + Formate (R07281, EC 4.1.99.12). Catalysed by 3,4-dihydroxy 2-butanone 4-phosphate synthase: ribB (G8E00_04830); 3,4-dihydroxy 2-butanone 4-phosphate synthase / GTP cyclohydrolase II: ribB.
(6) 5-Amino-6-(1-D-ribitylamino)uracil + L-3,4-Dihydroxybutan-2-one 4-phosphate => 6,7-Dimethyl-8-(D-ribityl)lumazine. 5-Amino-6-(1-D-ribitylamino)uracil + L-3,4-Dihydroxybutan-2-one 4-phosphate <=> 6,7-Dimethyl-8-(D-ribityl)lumazine + 2 H2O + Orthophosphate (R04457, EC 2.5.1.78). Catalysed by 6,7-dimethyl-8-ribityllumazine synthase: ribE (G8E00_15700).
(7) 6,7-Dimethyl-8-(D-ribityl)lumazine => Riboflavin. 2 6,7-Dimethyl-8-(D-ribityl)lumazine <=> Riboflavin + 5-Amino-6-(1-D-ribitylamino)uracil (R00066, EC 2.5.1.9). Catalysed by riboflavin synthase: G8E00_01620, G8E00_14975.
(8) Riboflavin => FMN. ATP + Riboflavin <=> ADP + FMN (R00549, EC 2.7.1.26). Catalysed by riboflavin kinase / FMN adenylyltransferase: ribF (G8E00_15990).
(9) FMN => FAD. ATP + FMN <=> Diphosphate + FAD (R00161, EC 2.7.7.2). Catalysed by riboflavin kinase / FMN adenylyltransferase: ribF.

## Reaction sequence 11 (genes listed for only part of it)
(1) Chorismate <=> 4-Hydroxybenzoate. 4-Hydroxybenzoate + Pyruvate <=> Chorismate (R01302, EC 4.1.3.40). Catalysed by chorismate lyase: G8E00_11440.
(2) 4-Hydroxybenzoate + all-trans-Polyprenyl diphosphate => 4-Hydroxy-3-polyprenylbenzoate. all-trans-Polyprenyl diphosphate + 4-Hydroxybenzoate <=> 4-Hydroxy-3-polyprenylbenzoate + Diphosphate (R05000, EC 2.5.1.39). Catalysed by 4-hydroxybenzoate polyprenyltransferase: ubiA (G8E00_11435).
(3) 4-Hydroxy-3-polyprenylbenzoate => 2-Polyprenylphenol. Reaction R04985. No gene is listed for this step.
(4) 2-Polyprenylphenol => 2-Polyprenyl-6-hydroxyphenol. 2-Polyprenylphenol + NADPH + H+ + Oxygen <=> 2-Polyprenyl-6-hydroxyphenol + NADP+ + H2O (R08768, EC 1.14.13.240). Catalysed by 2-polyprenylphenol 6-hydroxylase: G8E00_10955.
(5) 2-Polyprenyl-6-hydroxyphenol => 2-Polyprenyl-6-methoxyphenol. 2-Polyprenyl-6-hydroxyphenol + S-Adenosyl-L-methionine <=> 2-Polyprenyl-6-methoxyphenol + S-Adenosyl-L-homocysteine (R08769, EC 2.1.1.222). Catalysed by 2-polyprenyl-6-hydroxyphenyl methylase / 3-demethylubiquinone-9 3-methyltransferase: ubiG (G8E00_00405).
(6) 2-Polyprenyl-6-methoxyphenol => 2-Methoxy-6-all-trans-polyprenyl-1,4-benzoquinol. 2-Polyprenyl-6-methoxyphenol + Oxygen <=> 2-Methoxy-6-all-trans-polyprenyl-1,4-benzoquinol + H2O (R12658, EC 1.14.13.-). Catalysed by 2-octaprenyl-6-methoxyphenol hydroxylase: G8E00_10960.
(7) 2-Methoxy-6-all-trans-polyprenyl-1,4-benzoquinol => 5-Methoxy-2-methyl-3-(all-trans-polyprenyl)benzene-1,4-diol. S-Adenosyl-L-methionine + 2-Methoxy-6-all-trans-polyprenyl-1,4-benzoquinol <=> S-Adenosyl-L-homocysteine + 5-Methoxy-2-methyl-3-(all-trans-polyprenyl)benzene-1,4-diol (R09737, EC 2.1.1.201). Catalysed by demethylmenaquinone methyltransferase / 2-methoxy-6-polyprenyl-1,4-benzoquinol methylase: ubiE (G8E00_01690).
(8) 5-Methoxy-2-methyl-3-(all-trans-polyprenyl)benzene-1,4-diol => 3-Demethylubiquinol. 5-Methoxy-2-methyl-3-(all-trans-polyprenyl)benzene-1,4-diol + Reduced acceptor + Oxygen <=> 3-Demethylubiquinol + Acceptor + H2O (R12067, EC 1.14.99.60). Catalysed by 3-demethoxyubiquinol 3-hydroxylase: coq7 (G8E00_09745).
(9) 3-Demethylubiquinol => Ubiquinol. S-Adenosyl-L-methionine + 3-Demethylubiquinol <=> S-Adenosyl-L-homocysteine + Ubiquinol (R12657, EC 2.1.1.64). Catalysed by 2-polyprenyl-6-hydroxyphenyl methylase / 3-demethylubiquinone-9 3-methyltransferase: ubiG.

## Reaction sequence 12 (genes listed for only part of it)
(1) Cob(II)yrinate a,c diamide => Adenosyl cobyrinate a,c diamide. 2 ATP + 2 Cob(II)yrinate a,c diamide + [Reduced NADPH---hemoprotein reductase] <=> 2 Triphosphate + 2 Adenosyl cobyrinate a,c diamide + [Oxidized NADPH---hemoprotein reductase] (R12184, EC 2.5.1.17). Catalysed by cob(I)alamin adenosyltransferase: G8E00_13185.
(2) Adenosyl cobyrinate a,c diamide => Adenosyl cobyrinate hexaamide. Reaction R05225. No gene is listed for this step.
(3) Adenosyl cobyrinate hexaamide => Adenosyl cobinamide. Reaction R07302. No gene is listed for this step.
(4) Adenosyl cobinamide => Adenosyl cobinamide phosphate. Adenosyl cobinamide + ATP <=> Adenosyl cobinamide phosphate + ADP (R05221, EC 2.7.1.156). Catalysed by adenosylcobinamide kinase / adenosylcobinamide-phosphate guanylyltransferase: cobU (G8E00_07250). Alternatively: Adenosyl cobinamide + GTP <=> Adenosyl cobinamide phosphate + GDP (R06558, EC 2.7.1.156). Catalysed by adenosylcobinamide kinase / adenosylcobinamide-phosphate guanylyltransferase: cobU.
(5) Adenosyl cobinamide phosphate => Adenosine-GDP-cobinamide. Adenosyl cobinamide phosphate + GTP <=> Adenosine-GDP-cobinamide + Diphosphate (R05222, EC 2.7.7.62). Catalysed by adenosylcobinamide kinase / adenosylcobinamide-phosphate guanylyltransferase: cobU.
(6) New starting compound: Dimethylbenzimidazole => N1-(5-Phospho-alpha-D-ribosyl)-5,6-dimethylbenzimidazole. Nicotinate D-ribonucleotide + Dimethylbenzimidazole <=> Nicotinate + N1-(5-Phospho-alpha-D-ribosyl)-5,6-dimethylbenzimidazole + H+ (R04148, EC 2.4.2.21). Catalysed by nicotinate-nucleotide--dimethylbenzimidazole phosphoribosyltransferase: cobT (G8E00_07255).
(7) N1-(5-Phospho-alpha-D-ribosyl)-5,6-dimethylbenzimidazole => alpha-Ribazole. N1-(5-Phospho-alpha-D-ribosyl)-5,6-dimethylbenzimidazole + H2O <=> alpha-Ribazole + Orthophosphate (R04594, EC 3.1.3.73). Catalysed by alpha-ribazole phosphatase: G8E00_07260.
(8) Adenosine-GDP-cobinamide + alpha-Ribazole => Cobamide coenzyme. Cobamide coenzyme + GMP <=> Adenosine-GDP-cobinamide + alpha-Ribazole (R05223, EC 2.7.8.26). Catalysed by adenosylcobinamide-GDP ribazoletransferase: G8E00_07265.

## Reaction sequence 13 (genes listed for only part of it)
(1) GTP => 2,5-Diamino-6-(5-phospho-D-ribosylamino)pyrimidin-4(3H)-one. Reaction R00425 (ribA, ribB), as in step 1 of reaction sequence 10.
(2) 2,5-Diamino-6-(5-phospho-D-ribosylamino)pyrimidin-4(3H)-one => Dihydroneopterin phosphate. Reaction R11072. No gene is listed for this step.
(3) Dihydroneopterin phosphate => 7,8-Dihydroneopterin. Reaction R04621. No gene is listed for this step.
(4) 7,8-Dihydroneopterin => 6-(Hydroxymethyl)-7,8-dihydropterin. 7,8-Dihydroneopterin <=> Glycolaldehyde + 6-(Hydroxymethyl)-7,8-dihydropterin (R03504, EC 4.1.2.25). Catalysed by 7,8-dihydroneopterin aldolase/epimerase/oxygenase: folB (G8E00_09765).
(5) 6-(Hydroxymethyl)-7,8-dihydropterin => 6-Hydroxymethyl-7,8-dihydropterin diphosphate. ATP + 6-(Hydroxymethyl)-7,8-dihydropterin <=> AMP + 6-Hydroxymethyl-7,8-dihydropterin diphosphate (R03503, EC 2.7.6.3). Catalysed by 2-amino-4-hydroxy-6-hydroxymethyldihydropteridine diphosphokinase: folK (G8E00_03175), G8E00_09760.
(6) From the product of step 4: 6-(Hydroxymethyl)-7,8-dihydropterin => Dihydropteroate. 6-(Hydroxymethyl)-7,8-dihydropterin + 4-Aminobenzoate <=> Dihydropteroate + H2O (R03066, EC 2.5.1.15). Catalysed by dihydropteroate synthase: folP (G8E00_11740).
(7) From the product of step 5: 6-Hydroxymethyl-7,8-dihydropterin diphosphate => Dihydropteroate. 6-Hydroxymethyl-7,8-dihydropterin diphosphate + 4-Aminobenzoate <=> Diphosphate + Dihydropteroate (R03067, EC 2.5.1.15). Catalysed by dihydropteroate synthase: folP.
(8) Dihydropteroate => Dihydrofolate. ATP + Dihydropteroate + L-Glutamate <=> ADP + Orthophosphate + Dihydrofolate (R02237, EC 6.3.2.12, 6.3.2.17). Catalysed by dihydrofolate synthase / folylpolyglutamate synthase: folC (G8E00_03695).
(9) Dihydrofolate <=> Tetrahydrofolate. Tetrahydrofolate + NAD+ <=> Dihydrofolate + NADH + H+ (R00936, EC 1.5.1.3). Catalysed by dihydrofolate reductase: G8E00_02730. Alternatively: Tetrahydrofolate + NADP+ <=> Dihydrofolate + NADPH + H+ (R00939, EC 1.5.1.3). Catalysed by dihydrofolate reductase: G8E00_02730.

## Reaction sequence 14
(1) L-Glutamine => Carbamoyl phosphate. 2 ATP + L-Glutamine + HCO3- + H2O <=> 2 ADP + Orthophosphate + L-Glutamate + Carbamoyl phosphate (R00575, EC 6.3.5.5). Catalysed by carbamoyl-phosphate synthase large subunit: carB (G8E00_11775); carbamoyl-phosphate synthase small subunit: carA (G8E00_11770).
(2) Carbamoyl phosphate => N-Carbamoyl-L-aspartate. Carbamoyl phosphate + L-Aspartate <=> Orthophosphate + N-Carbamoyl-L-aspartate (R01397, EC 2.1.3.2). Catalysed by aspartate carbamoyltransferase catalytic subunit: G8E00_10275.
(3) N-Carbamoyl-L-aspartate => (S)-Dihydroorotate. (S)-Dihydroorotate + H2O <=> N-Carbamoyl-L-aspartate (R01993, EC 3.5.2.3). Catalysed by dihydroorotase: G8E00_10270, pyrC (G8E00_11220).
(4) (S)-Dihydroorotate => Orotate. (S)-Dihydroorotate + Quinone <=> Orotate + Hydroquinone (R01868, EC 1.3.5.2). Catalysed by dihydroorotate dehydrogenase: G8E00_10165.
(5) Orotate + 5-Phospho-alpha-D-ribose 1-diphosphate => Orotidine 5'-phosphate. Orotidine 5'-phosphate + Diphosphate <=> Orotate + 5-Phospho-alpha-D-ribose 1-diphosphate (R01870, EC 2.4.2.10). Catalysed by orotate phosphoribosyltransferase: pyrE (G8E00_00825).
(6) Orotidine 5'-phosphate => UMP. Orotidine 5'-phosphate <=> UMP + CO2 (R00965, EC 4.1.1.23). Catalysed by orotidine-5'-phosphate decarboxylase: pyrF (G8E00_09455).

## Reaction sequence 15 (genes listed for only part of it)
(1) D-Erythrose 4-phosphate <=> 4-Phospho-D-erythronate. Reaction R01825. No gene is listed for this step.
(2) 4-Phospho-D-erythronate <=> 2-Oxo-3-hydroxy-4-phosphobutanoate. 4-Phospho-D-erythronate + NAD+ <=> 2-Oxo-3-hydroxy-4-phosphobutanoate + NADH + H+ (R04210, EC 1.1.1.290). Catalysed by erythronate-4-phosphate dehydrogenase: G8E00_05245.
(3) 2-Oxo-3-hydroxy-4-phosphobutanoate <=> O-Phospho-4-hydroxy-L-threonine. O-Phospho-4-hydroxy-L-threonine + 2-Oxoglutarate <=> 2-Oxo-3-hydroxy-4-phosphobutanoate + L-Glutamate (R05085, EC 2.6.1.52). Catalysed by phosphoserine aminotransferase: serC (G8E00_11250).
(4) O-Phospho-4-hydroxy-L-threonine => 2-Amino-3-oxo-4-phosphonooxybutyrate. O-Phospho-4-hydroxy-L-threonine + NAD+ <=> 2-Amino-3-oxo-4-phosphonooxybutyrate + NADH + H+ (R05681, EC 1.1.1.262). Catalysed by 4-hydroxythreonine-4-phosphate dehydrogenase: pdxA (G8E00_03540).
(5) 2-Amino-3-oxo-4-phosphonooxybutyrate => 3-Amino-2-oxopropyl phosphate. 2-Amino-3-oxo-4-phosphonooxybutyrate <=> 3-Amino-2-oxopropyl phosphate + CO2 (R07406, EC 1.1.1.262). Catalysed by 4-hydroxythreonine-4-phosphate dehydrogenase: pdxA.
(6) 3-Amino-2-oxopropyl phosphate => Pyridoxine phosphate. 3-Amino-2-oxopropyl phosphate + 1-Deoxy-D-xylulose 5-phosphate <=> Pyridoxine phosphate + Orthophosphate + 2 H2O (R05838, EC 2.6.99.2). Catalysed by pyridoxine 5-phosphate synthase: pdxJ (G8E00_06235).
(7) Pyridoxine phosphate => Pyridoxal phosphate. Pyridoxine phosphate + Oxygen <=> Hydrogen peroxide + Pyridoxal phosphate (R00278, EC 1.4.3.5). Catalysed by pyridoxamine 5'-phosphate oxidase: pdxH (G8E00_00955).

## Reaction sequence 16 (genes listed for only part of it)
(1) L-Aspartate => Iminoaspartate. L-Aspartate + Oxygen <=> Iminoaspartate + Hydrogen peroxide (R00481, EC 1.4.3.16). Catalysed by L-aspartate oxidase: nadB (G8E00_06180).
(2) Iminoaspartate => Quinolinate. Quinolinate + 2 H2O + Orthophosphate <=> Iminoaspartate + Glycerone phosphate (R04292, EC 2.5.1.72). Catalysed by quinolinate synthase: nadA (G8E00_03735).
(3) Quinolinate => Nicotinate D-ribonucleotide. Nicotinate D-ribonucleotide + Diphosphate + CO2 <=> Quinolinate + 5-Phospho-alpha-D-ribose 1-diphosphate (R03348, EC 2.4.2.19). Catalysed by nicotinate-nucleotide pyrophosphorylase (carboxylating): G8E00_00460.
(4) Nicotinate D-ribonucleotide => Deamino-NAD+. Reaction R03005. No gene is listed for this step.
(5) Deamino-NAD+ => NAD+. ATP + Deamino-NAD+ + L-Glutamine + H2O <=> AMP + Diphosphate + NAD+ + L-Glutamate (R00257, EC 6.3.5.1). Catalysed by NAD+ synthase (glutamine-hydrolysing): G8E00_04985.

## Reaction sequence 17 (genes listed for only part of it)
(1) L-Valine <=> 3-Methyl-2-oxobutanoic acid. L-Valine + 2-Oxoglutarate <=> 3-Methyl-2-oxobutanoic acid + L-Glutamate (R01214, EC 2.6.1.42). Catalysed by branched-chain amino acid aminotransferase: G8E00_13390.
(2) 3-Methyl-2-oxobutanoic acid => 2-Dehydropantoate. 5,10-Methylenetetrahydrofolate + 3-Methyl-2-oxobutanoic acid + H2O <=> Tetrahydrofolate + 2-Dehydropantoate (R01226, EC 2.1.2.11). Catalysed by 3-methyl-2-oxobutanoate hydroxymethyltransferase: panB (G8E00_03180).
(3) 2-Dehydropantoate => (R)-Pantoate. Reaction R02472. No gene is listed for this step.
(4) New starting compound: L-Aspartate => beta-Alanine. L-Aspartate <=> beta-Alanine + CO2 (R00489, EC 4.1.1.11). Catalysed by aspartate 1-decarboxylase: G8E00_04845.
(5) (R)-Pantoate + beta-Alanine => Pantothenate. ATP + (R)-Pantoate + beta-Alanine <=> AMP + Diphosphate + Pantothenate (R02473, EC 6.3.2.1). Catalysed by pantoate--beta-alanine ligase: G8E00_03185.

## Reaction sequence 18 (genes listed for only part of it)
(1) GTP => (8S)-3',8-Cyclo-7,8-dihydroguanosine 5'-triphosphate. GTP + S-Adenosyl-L-methionine + Reduced acceptor <=> (8S)-3',8-Cyclo-7,8-dihydroguanosine 5'-triphosphate + 5'-Deoxyadenosine + L-Methionine + Acceptor (R09394, EC 4.1.99.22). Catalysed by GTP 3',8-cyclase: moaA (G8E00_06645).
(2) (8S)-3',8-Cyclo-7,8-dihydroguanosine 5'-triphosphate => Precursor Z. (8S)-3',8-Cyclo-7,8-dihydroguanosine 5'-triphosphate + H2O <=> Precursor Z + Diphosphate (R11372, EC 4.6.1.17). Catalysed by cyclic pyranopterin monophosphate synthase: G8E00_06660.
(3) Precursor Z => Molybdopterin. Precursor Z + 2 Thiocarboxy-[sulfur-carrier protein] <=> Molybdopterin + 2 Sulfur-carrier protein (R09395, EC 2.8.1.12). Catalysed by molybdopterin synthase catalytic subunit: G8E00_06655.
(4) Molybdopterin => Adenylated molybdopterin. Reaction R09726. No gene is listed for this step.
(5) Adenylated molybdopterin => Molybdoenzyme molybdenum cofactor. Adenylated molybdopterin + Molybdate <=> Molybdoenzyme molybdenum cofactor + AMP + H2O (R09735, EC 2.10.1.1). Catalysed by molybdopterin molybdotransferase: G8E00_06665.

## Reaction sequence 19 (genes listed for only part of it)
(1) Tetrahydrofolate => 5,10-Methylenetetrahydrofolate. 5,10-Methylenetetrahydrofolate + Glycine + H2O <=> Tetrahydrofolate + L-Serine (R00945, EC 2.1.2.1). Catalysed by glycine hydroxymethyltransferase: G8E00_10725.
(2) 5,10-Methylenetetrahydrofolate <=> 5,10-Methenyltetrahydrofolate. 5,10-Methylenetetrahydrofolate + NADP+ <=> 5,10-Methenyltetrahydrofolate + NADPH (R01220, EC 1.5.1.5). Catalysed by methylenetetrahydrofolate dehydrogenase (NADP+) / methenyltetrahydrofolate cyclohydrolase: folD (G8E00_11700).
(3) 5,10-Methenyltetrahydrofolate <=> 10-Formyltetrahydrofolate. 5,10-Methenyltetrahydrofolate + H2O <=> 10-Formyltetrahydrofolate + H+ (R01655, EC 3.5.4.9). Catalysed by methylenetetrahydrofolate dehydrogenase (NADP+) / methenyltetrahydrofolate cyclohydrolase: folD.
(4) 10-Formyltetrahydrofolate => Tetrahydrofolate. Reaction R00943. No gene is listed for this step.

## Reaction sequence 20 (genes listed for only part of it)
(1) Glycine + NAD+ => ADP-5-ethyl-4-methylthiazole-2-carboxylate. Reaction R12026. No gene is listed for this step.
(2) ADP-5-ethyl-4-methylthiazole-2-carboxylate => 2-(2-Carboxy-4-methylthiazol-5-yl)ethyl phosphate. Reaction R10711. No gene is listed for this step.
(3) New starting compound: Aminoimidazole ribotide => 4-Amino-2-methyl-5-(phosphooxymethyl)pyrimidine. Reaction R03472. No gene is listed for this step.
(4) 4-Amino-2-methyl-5-(phosphooxymethyl)pyrimidine => 4-Amino-5-hydroxymethyl-2-methylpyrimidine diphosphate. ATP + 4-Amino-2-methyl-5-(phosphooxymethyl)pyrimidine <=> ADP + 4-Amino-5-hydroxymethyl-2-methylpyrimidine diphosphate (R04509, EC 2.7.4.7). Catalysed by hydroxymethylpyrimidine/phosphomethylpyrimidine kinase: G8E00_04000.
(5) 4-Amino-5-hydroxymethyl-2-methylpyrimidine diphosphate + 2-(2-Carboxy-4-methylthiazol-5-yl)ethyl phosphate => Thiamin monophosphate. 4-Amino-5-hydroxymethyl-2-methylpyrimidine diphosphate + 2-(2-Carboxy-4-methylthiazol-5-yl)ethyl phosphate <=> Thiamin monophosphate + Diphosphate + CO2 (R10712, EC 2.5.1.3). Catalysed by thiamine-phosphate pyrophosphorylase: G8E00_05900.
(6) Thiamin monophosphate => Thiamin diphosphate. ATP + Thiamin monophosphate <=> ADP + Thiamin diphosphate (R00617, EC 2.7.4.16). Catalysed by thiamine-monophosphate kinase: thiL (G8E00_15710).

## Further reactions
- Hydrogenobyrinate a,c diamide => Cob(II)yrinate a,c diamide. Hydrogenobyrinate a,c diamide + Cobalt ion + ATP + H2O <=> Cob(II)yrinate a,c diamide + Orthophosphate + ADP + H+ (R05227, EC 6.6.1.2). Catalysed by cobaltochelatase CobN: cobN (G8E00_04295).
- Demethylmenaquinol => Menaquinol. Demethylmenaquinol + S-Adenosyl-L-methionine <=> Menaquinol + S-Adenosyl-L-homocysteine (R09736, EC 2.1.1.163). Catalysed by demethylmenaquinone methyltransferase / 2-methoxy-6-polyprenyl-1,4-benzoquinol methylase: ubiE.
- Coproporphyrin III => Fe-coproporphyrin III. Fe-coproporphyrin III + 2 H+ <=> Coproporphyrin III + Fe2+ (R11329, EC 4.99.1.9). Catalysed by protoporphyrin/coproporphyrin ferrochelatase: hemH.
- D-Glucose 1-phosphate => UDP-glucose. UTP + D-Glucose 1-phosphate <=> Diphosphate + UDP-glucose (R00289, EC 2.7.7.9). Catalysed by UTP--glucose-1-phosphate uridylyltransferase: galU (G8E00_00555).
- UDP-glucose => UDP-glucuronate. UDP-glucose + H2O + 2 NAD+ <=> UDP-glucuronate + 2 NADH + 2 H+ (R00286, EC 1.1.1.22). Catalysed by UDPglucose 6-dehydrogenase: G8E00_00560, G8E00_13380.
- 8-Amino-7-(carboxyamino)nonanoate => Dethiobiotin. 8-Amino-7-(carboxyamino)nonanoate + ATP <=> Dethiobiotin + ADP + Orthophosphate (R12934, EC 6.3.3.3). Catalysed by dethiobiotin synthetase: bioD.
- Chorismate => 4-Amino-4-deoxychorismate. Chorismate + L-Glutamine <=> 4-Amino-4-deoxychorismate + L-Glutamate (R01716, EC 2.6.1.85). Catalysed by para-aminobenzoate synthetase component I: G8E00_03865.
- 4-Amino-4-deoxychorismate => 4-Aminobenzoate. 4-Amino-4-deoxychorismate <=> 4-Aminobenzoate + Pyruvate (R05553, EC 4.1.3.38). Catalysed by 4-amino-4-deoxychorismate lyase: pabC (G8E00_06160).
- Phylloquinone => Phylloquinol. Phylloquinone + NADH + H+ <=> Phylloquinol + NAD+ (R03816, EC 1.6.5.2). Catalysed by NAD(P)H dehydrogenase (quinone): G8E00_04925, wrbA (G8E00_13870); NAD(P)H dehydrogenase (quinone): G8E00_01215, G8E00_06345.
- Heme => Heme O. Heme + H2O + trans,trans-Farnesyl diphosphate <=> Heme O + Diphosphate (R07411, EC 2.5.1.141). Catalysed by heme o synthase: cyoE (G8E00_09890).
- GTP => 7,8-Dihydroneopterin 3'-triphosphate. GTP + H2O <=> 7,8-Dihydroneopterin 3'-triphosphate + Formate (R00424, EC 3.5.4.16). Catalysed by GTP cyclohydrolase IA: folE (G8E00_11505).
- 7,8-Dihydroneopterin 3'-triphosphate => 6-Pyruvoyltetrahydropterin. 7,8-Dihydroneopterin 3'-triphosphate <=> 6-Pyruvoyltetrahydropterin + Triphosphate (R04286, EC 4.2.3.12). Catalysed by 6-pyruvoyltetrahydropterin/6-carboxytetrahydropterin synthase: G8E00_09500.
- 4-Methyl-5-(2-phosphooxyethyl)thiazole + 4-Amino-5-hydroxymethyl-2-methylpyrimidine diphosphate => Thiamin monophosphate. 4-Amino-5-hydroxymethyl-2-methylpyrimidine diphosphate + 4-Methyl-5-(2-phosphooxyethyl)thiazole <=> Diphosphate + Thiamin monophosphate (R03223, EC 2.5.1.3). Catalysed by thiamine-phosphate pyrophosphorylase: G8E00_05900.
- Menaquinone => Menaquinol. Menaquinone + H+ + NADH <=> Menaquinol + NAD+ (R02964, EC 1.6.5.2). Catalysed by NAD(P)H dehydrogenase (quinone): G8E00_04925, wrbA; NAD(P)H dehydrogenase (quinone): G8E00_01215, G8E00_06345.
- NAD+ => NADP+. ATP + NAD+ <=> ADP + NADP+ (R00104, EC 2.7.1.23). Catalysed by NAD+ kinase: G8E00_05645.
- Dihydrofolate <=> Folate. Dihydrofolate + NAD+ <=> Folate + NADH + H+ (R02235, EC 1.5.1.3). Catalysed by dihydrofolate reductase: G8E00_02730.
- Folate => Tetrahydrofolate. Tetrahydrofolate + 2 NAD+ <=> Folate + 2 NADH + 2 H+ (R00937, EC 1.5.1.3). Catalysed by dihydrofolate reductase: G8E00_02730.
- Tetrahydrofolate <=> THF-L-glutamate. ATP + Tetrahydrofolate + L-Glutamate <=> ADP + Orthophosphate + THF-L-glutamate (R00942, EC 6.3.2.17). Catalysed by dihydrofolate synthase / folylpolyglutamate synthase: folC.
- Folate => Tetrahydrofolate. Tetrahydrofolate + 2 NADP+ <=> Folate + 2 NADPH + 2 H+ (R00940, EC 1.5.1.3). Catalysed by dihydrofolate reductase: G8E00_02730.
- Dihydrofolate <=> Folate. Dihydrofolate + NADP+ <=> Folate + NADPH + H+ (R02236, EC 1.5.1.3). Catalysed by dihydrofolate reductase: G8E00_02730.
- UDP-glucuronate <=> UDP-D-galacturonate (R01385, EC 5.1.3.6). Catalysed by UDP-glucuronate 4-epimerase: G8E00_13385.
- Thiamine => 5-(2-Hydroxyethyl)-4-methylthiazole + 4-Amino-5-hydroxymethyl-2-methylpyrimidine. Thiamine + H2O <=> 4-Amino-5-hydroxymethyl-2-methylpyrimidine + 5-(2-Hydroxyethyl)-4-methylthiazole + H+ (R02133, EC 3.5.99.2). Catalysed by thiaminase (transcriptional activator TenA): tenA (G8E00_01145).
- 4-Amino-5-hydroxymethyl-2-methylpyrimidine => 4-Amino-2-methyl-5-(phosphooxymethyl)pyrimidine. ATP + 4-Amino-5-hydroxymethyl-2-methylpyrimidine <=> ADP + 4-Amino-2-methyl-5-(phosphooxymethyl)pyrimidine (R03471, EC 2.7.1.49). Catalysed by hydroxymethylpyrimidine/phosphomethylpyrimidine kinase: G8E00_04000.
- 5-(2-Hydroxyethyl)-4-methylthiazole => 4-Methyl-5-(2-phosphooxyethyl)thiazole. ATP + 5-(2-Hydroxyethyl)-4-methylthiazole <=> ADP + 4-Methyl-5-(2-phosphooxyethyl)thiazole (R04448, EC 2.7.1.50). Catalysed by hydroxyethylthiazole kinase: thiM (G8E00_08875), thiM (G8E00_09045).
- Enzyme N6-(dihydrolipoyl)lysine <=> Enzyme N6-(lipoyl)lysine. Enzyme N6-(dihydrolipoyl)lysine + NAD+ <=> Enzyme N6-(lipoyl)lysine + NADH + H+ (R07618, EC 1.8.1.4). Catalysed by dihydrolipoyl dehydrogenase: lpdA (G8E00_05065), lpdA (G8E00_05195), G8E00_13730.
- L-Methionine => S-Adenosyl-L-methionine. Orthophosphate + Diphosphate + S-Adenosyl-L-methionine <=> ATP + L-Methionine + H2O (R00177, EC 2.5.1.6). Catalysed by S-adenosylmethionine synthetase: G8E00_09185.
- Nicotinamide => Nicotinate. Nicotinamide + H2O <=> Nicotinate + Ammonia (R01268, EC 3.5.1.19). Catalysed by nicotinamidase/pyrazinamidase: pncA (G8E00_15825).
- Nicotinate => Nicotinate D-ribonucleotide. Nicotinate D-ribonucleotide + Diphosphate + ADP + Orthophosphate <=> Nicotinate + 5-Phospho-alpha-D-ribose 1-diphosphate + ATP + H2O + H+ (R01724, EC 6.3.4.21). Catalysed by nicotinate phosphoribosyltransferase: pncB (G8E00_15645).
- Cob(I)alamin => Cobamide coenzyme. ATP + Cob(I)alamin <=> Triphosphate + Cobamide coenzyme (R01492, EC 2.5.1.17). Catalysed by cob(I)alamin adenosyltransferase: G8E00_13185.
- L-Cysteine => [Enzyme]-S-sulfanylcysteine. [Enzyme]-cysteine + L-Cysteine <=> [Enzyme]-S-sulfanylcysteine + L-Alanine (R07460, EC 2.8.1.7). Catalysed by cysteine desulfurase: G8E00_08505.
- 7,8-Dihydrobiopterin => Tetrahydrobiopterin. Tetrahydrobiopterin + NADP+ <=> 7,8-Dihydrobiopterin + NADPH + H+ (R11765, EC 1.5.1.3). Catalysed by dihydrofolate reductase: G8E00_02730.
- THF-polyglutamate <=> THF-polyglutamate. ATP + THF-polyglutamate(n) + L-Glutamate <=> ADP + Orthophosphate + THF-polyglutamate(n+1) (R04241, EC 6.3.2.17). Catalysed by dihydrofolate synthase / folylpolyglutamate synthase: folC.

This pathway is Biosynthesis of cofactors - Acinetobacter shaoyimingii.
KEGG pathway asha01240
Class: Pathway map

## Modules complete in this genome
- Adenine ribonucleotide biosynthesis, IMP => ADP,ATP (M00049)
- Pyrimidine ribonucleotide biosynthesis, UMP => UDP/UTP,CDP/CTP (M00052)
- Glutathione biosynthesis, glutamate => glutathione (M00118)
- Coenzyme A biosynthesis, pantothenate => CoA (M00120)
- Heme biosynthesis, plants and bacteria, glutamate => heme (M00121)
- Biotin biosynthesis, pimeloyl-ACP/CoA => biotin (M00123)
- Pimeloyl-ACP biosynthesis, BioC-BioH pathway, malonyl-ACP => pimeloyl-ACP (M00572)
- Siroheme biosynthesis, glutamyl-tRNA => siroheme (M00846)
- Lipoic acid biosynthesis, plants and bacteria, octanoyl-ACP => dihydrolipoyl-E2/H (M00881)
